Sulfur metabolism in Acetonema longum DSM 6540
Subsystem of EMBL GEMs Acetonema longum DSM 6540, a genome-scale metabolic model of Acetonema longum DSM 6540. It holds 7 reactions and 4 genes.
The model file names no subsystems; reactions are grouped by the subsystem or pathway that their identifiers have in BiGG, VMH, KEGG or MetaCyc, so a group may be only a fragment of its pathway.

reaction | equation | compartment | EC | gene rule | PMID
FMNH2 dependent monooxygenase | Reduced FMN + O2 + Taurine -> Aminoacetaldehyde + FMN + H+ + H2O + Sulfite | cytosol | - | - | -
Aminoacetaldehyde oxidation | Aminoacetaldehyde + H2O + Nicotinamide adenine dinucleotide -> Glycine + 2 H+ + Nicotinamide adenine dinucleotide - reduced | cytosol | - | - | -
Sulfite reductase (ferredoxin dependent) | 8 H+ + Sulfite + 3 Ferredoxin (reduced form 4:2) -> 3 H2O + Hydrogen sulfide + 3 Ferredoxin (oxidized form 4:2) | cytosol | - | WP_004094210.1 and WP_004098428.1 | -
Thiosulfate Reductase | 2 Reduced glutathione + Thiosulfate <-> Oxidized glutathione + Hydrogen sulfide + Sulfite | cytosol | 2.8.1.3 | - | -
Sulfite reductase (NADPH2) | 5 H+ + 3 Nicotinamide adenine dinucleotide phosphate - reduced + Sulfite -> 3 H2O + Hydrogen sulfide + 3 Nicotinamide adenine dinucleotide phosphate | cytosol | 1.8.1.2 | WP_004094210.1 and WP_004098428.1 | -
Sulfite reductase (menaquinol) periplasmic | 3 Menaquinol 8 [cytosol] + 2 H+ [periplasm] + Sulfite [periplasm] -> 3 Menaquinone 8 [cytosol] + 3 H2O [periplasm] + Hydrogen sulfide [periplasm] | several | - | WP_004097763.1 and WP_050807039.1 | -
Sulfite reductase (cytochrome) periplasmic | 8 H+ + Sulfite + 6 Periplasmic cytochromes c type - reduced -> 3 H2O + Hydrogen sulfide + 6 Periplasmic cytochromes c type oxidized | periplasm | - | WP_050807039.1 | -